Leptolyngbya_sp.O-77 (paromita98/RECONSTRUCTION-OF-GENOME-SCALE-METABOLIC-MODEL): CARBOX-HYDROX-BUT-CYC
Organism: an organism or community that the file does not name
11 reactions and 7 genes.

reaction | equation | compartment | EC | gene rule | PMID
ATP:pyruvate,water phosphotransferase | H2O + Pyruvate + ATP => Phosphate + 3 H+ + AMP + Phosphoenolpyruvate | cytosol | 2.7.9.2 | NZ_AP017367_1_1410730_1413174 or NZ_AP017367_1_4639656_4637257 | -
phosphate:oxaloacetate carboxy-lyase (adding phosphate;phosphoenolpyruvate-forming) | H2O + CO2 + Phosphoenolpyruvate => Phosphate + H+ + Oxaloacetate | cytosol | 4.1.1.31 | NZ_AP017367_1_710088_713105 | -
(S)-malate:NAD+ oxidoreductase | NAD + L-Malate <=> H+ + NADH + Oxaloacetate | cytosol | 1.1.1.37 | NZ_AP017367_1_4465484_4464633 | -
(S)-malate hydro-lyase (fumarate-forming) | L-Malate <=> H2O + Fumarate | cytosol | 4.2.1.2 | NZ_AP017367_1_2391828_2390440 | -
fumarate reductase | Fumarate + Menaquinol 8 => Succinate + Menaquinone 8 | cytosol | 1.3.5.1 | NZ_AP017367_1_1812953_1811457 | -
Succinate:CoA ligase (ADP-forming) | ATP + CoA + Succinate <=> Phosphate + ADP + Succinyl-CoA | cytosol | 6.2.1.5 | NZ_AP017367_1_2642024_2642890 | -
succinate dehydrogenase (menaquinol 7:0 proton) | Fumarate [cytosol] + mql7 [extracellular space] <=> Succinate [cytosol] + Menaquinone 7 [extracellular space] | several | 1.3.5.1 | NZ_AP017367_1_1812953_1811457 | -
fumarate reductase | Fumarate + 2-Demethylmenaquinol 8 => Succinate + 2-Demethylmenaquinone 8 | cytosol | 1.3.5.1 | NZ_AP017367_1_1812953_1811457 | -
fumarate reductase | Fumarate + Menaquinol6 => Succinate + Menaquinone6 | cytosol | 1.3.5.1, 1.3.5.4 | NZ_AP017367_1_1812953_1811457 | -
succinate dehydrogenase (methylmenaquinol 7: 0proton) | Fumarate [cytosol] + methymenaquinol 7 [extracellular space] => Succinate [cytosol] + methylmenaquinone 7 [extracellular space] | several | 1.3.5.1 | NZ_AP017367_1_1812953_1811457 | -
Itaconate:CoA ligase (ADP-forming) | H+ + ATP + CoA + Itaconate <=> Phosphate + ADP + Itaconyl-CoA | cytosol | 6.2.1.5 | NZ_AP017367_1_2642024_2642890 | -

Genes: NZ_AP017367_1_1410730_1413174, NZ_AP017367_1_4639656_4637257, NZ_AP017367_1_4465484_4464633, NZ_AP017367_1_710088_713105, NZ_AP017367_1_2642024_2642890, NZ_AP017367_1_2391828_2390440, NZ_AP017367_1_1812953_1811457